Cardiolipin Biosynthesis CL(16:1(9Z)/18:0/22:6(4Z,7Z,10Z,13Z,16Z,19Z)/18:2(9Z,12Z)) (SMP0640847)

Organism: Rattus norvegicus
Category: Metabolite Pathway / Metabolic
Propagated by homology from SMP0210

Description
Cardiolipin (CL) is an important component of the inner mitochondrial membrane where it constitutes about 20% of the total lipid composition. It is essential for the optimal function of numerous enzymes that are involved in mitochondrial energy metabolism (Wikipedia). Cardiolipin biosynthesis occurs mainly in the mitochondria, but there also exists an alternative synthesis route for CDP-diacylglycerol that takes place in the endoplasmic reticulum. This second route may supplement this pathway. All membrane-localized enzymes are coloured dark green in the image. First, dihydroxyacetone phosphate (or glycerone phosphate) from glycolysis is used by the cytosolic enzyme glycerol-3-phosphate dehydrogenase [NAD(+)] to synthesize sn-glycerol 3-phosphate. Second, the mitochondrial outer membrane enzyme glycerol-3-phosphate acyltransferase esterifies an acyl-group to the sn-1 position of sn-glycerol 3-phosphate to form 1-acyl-sn-glycerol 3-phosphate (lysophosphatidic acid or LPA). Third, the enzyme 1-acyl-sn-glycerol-3-phosphate acyltransferase converts LPA into phosphatidic acid (PA or 1,2-diacyl-sn-glycerol 3-phosphate) by esterifying an acyl-group to the sn-2 position of the glycerol backbone. PA is then transferred to the inner mitochondrial membrane to continue cardiolipin synthesis. Fourth, magnesium-dependent phosphatidate cytidylyltransferase catalyzes the conversion of PA into CDP-diacylglycerol. Fifth, CDP-diacylglycerol--glycerol-3-phosphate 3-phosphatidyltransferase synthesizes phosphatidylglycerophosphate (PGP). Sixth, phosphatidylglycerophosphatase and protein-tyrosine phosphatase dephosphorylates PGP to form phosphatidylglycerol (PG). Last, cardiolipin synthase catalyzes the synthesis of cardiolipin by transferring a phosphatidyl group from a second CDP-diacylglycerol to PG. It requires a divalent metal cation cofactor.

References
PMID 15057822, PMID 22673903, PMID 15489334, PMID 15632090